blankName (saracardoso/Metabolic_Models): Vitamin B6 metabolism
Organism: Homo sapiens
11 reactions and 8 genes.

1. MAR04064, EC 3.1.3.74
   H2O + pyridoxal-phosphate => Pi + pyridoxal  (cytosol)
   Genes: SH3BP1 or ENSG00000100101 or PHOSPHO2 or KLHL23 or PDXP
   Evidence: PMID 1322411, 14522954 Closed in the default model.

2. MAR04065, EC 2.7.1.35
   ATP + pyridoxal => ADP + H+ + pyridoxal-phosphate  (cytosol)
   Genes: PDXK
   Evidence: PMID 6088736

3. MAR04071, EC 1.1.3.12, 1.4.3.5
   H2O2 + pyridoxal <=> O2 + pyridoxine  (cytosol)
   Genes: PNPO
   Evidence: PMID 6088736, 9601034

4. MAR04066, EC 2.7.1.35
   ATP + pyridoxine => ADP + H+ + pyridoxine-phosphate  (cytosol)
   Genes: PDXK
   Evidence: PMID 6088736

5. MAR04067, EC 1.4.3.5
   O2 + pyridoxine-phosphate => H2O2 + pyridoxal-phosphate  (cytosol)
   Genes: PNPO
   Evidence: PMID 6088736, 9601034 Closed in the default model.

6. MAR08725, EC 3.1.3.74
   H2O + pyridoxine-phosphate => Pi + pyridoxine  (cytosol)
   Genes: PHOSPHO2 or PDXP

7. MAR08102, EC 1.2.3.1
   H2O + O2 + pyridoxal => 4-pyridoxate + H2O2  (cytosol)
   Genes: AOX1

8. MAR04068, EC 2.7.1.35
   ATP + pyridoxamine => ADP + H+ + pyridoxamine-phosphate  (cytosol)
   Genes: PDXK
   Evidence: PMID 6088736

9. MAR04069, EC 1.4.3.5
   H2O + O2 + pyridoxamine-phosphate => H+ + H2O2 + NH3 + pyridoxal-phosphate  (cytosol)
   Genes: PNPO
   Evidence: PMID 6088736, 9601034 Closed in the default model.

10. MAR08724, EC 3.1.3.74
   H2O + pyridoxamine-phosphate => Pi + pyridoxamine  (cytosol)
   Genes: PHOSPHO2 or PDXP

11. MAR04070, EC 1.4.3.5
   H2O + O2 + pyridoxamine => H+ + H2O2 + NH3 + pyridoxal  (cytosol)
   Genes: PNPO
   Evidence: PMID 6088736, 9601034